# Cardiolipin Biosynthesis CL(22:5(4Z,7Z,10Z,13Z,16Z)/20:3(11Z,14Z,17Z)/22:5(7Z,10Z,13Z,16Z,19Z)/20:4(5Z,8Z,11Z,14Z)) (SMP0334638)

Organism: Mus musculus
Category: Metabolite Pathway / Metabolic

## Summary
Cardiolipin (CL) is an important component of the inner mitochondrial membrane where it constitutes about 20% of the total lipid composition. It is essential for the optimal function of numerous enzymes that are involved in mitochondrial energy metabolism (Wikipedia). Cardiolipin biosynthesis occurs mainly in the mitochondria, but there also exists an alternative synthesis route for CDP-diacylglycerol that takes place in the endoplasmic reticulum. This second route may supplement this pathway. All membrane-localized enzymes are coloured dark green in the image. First, dihydroxyacetone phosphate (or glycerone phosphate) from glycolysis is used by the cytosolic enzyme glycerol-3-phosphate dehydrogenase [NAD(+)] to synthesize sn-glycerol 3-phosphate. Second, the mitochondrial outer membrane enzyme glycerol-3-phosphate acyltransferase esterifies an acyl-group to the sn-1 position of sn-glycerol 3-phosphate to form 1-acyl-sn-glycerol 3-phosphate (lysophosphatidic acid or LPA). Third, the enzyme 1-acyl-sn-glycerol-3-phosphate acyltransferase converts LPA into phosphatidic acid (PA or 1,2-diacyl-sn-glycerol 3-phosphate) by esterifying an acyl-group to the sn-2 position of the glycerol backbone. PA is then transferred to the inner mitochondrial membrane to continue cardiolipin synthesis. Fourth, magnesium-dependent phosphatidate cytidylyltransferase catalyzes the conversion of PA into CDP-diacylglycerol. Fifth, CDP-diacylglycerol--glycerol-3-phosphate 3-phosphatidyltransferase synthesizes phosphatidylglycerophosphate (PGP). Sixth, phosphatidylglycerophosphatase and protein-tyrosine phosphatase dephosphorylates PGP to form phosphatidylglycerol (PG). Last, cardiolipin synthase catalyzes the synthesis of cardiolipin by transferring a phosphatidyl group from a second CDP-diacylglycerol to PG. It requires a divalent metal cation cofactor.

## Reactions among these elements
1. Dihydroxyacetone phosphate + NADH => Glycerol 3-phosphate + NAD; enzyme: Glycerol-3-phosphate dehydrogenase [NAD(+)], cytoplasmic (Gpd1)
2. Osbondoyl-CoA + Glycerol 3-phosphate => Coenzyme A + LysoPA(22:5(4Z,7Z,10Z,13Z,16Z)/0:0); enzyme: Glycerol-3-phosphate acyltransferase (Gpam)

## Proteins
Glycerol-3-phosphate dehydrogenase [NAD(+)], cytoplasmic (Gpd1, P13707); Glycerol-3-phosphate dehydrogenase [NAD(+)], cytoplasmic (Gpd1, Q5DTS5); 1-Acyl-sn-glycerol-3-phosphate acyltransferase epsilon (Agpat5, Q9D1E8); 1-acyl-sn-glycerol-3-phosphate acyltransferase epsilon (Agpat5, Q8CGN6); Phosphatidate cytidylyltransferase 2 (Cds2, Q99L43); Phosphatidate cytidylyltransferase 2 (Cds2, Q6NSU1); CDP-diacylglycerol--glycerol-3-phosphate 3-phosphatidyltransferase, mitochondrial (Pgs1, Q8BHF7); CDP-diacylglycerol--glycerol-3-phosphate 3-phosphatidyltransferase, mitochondrial (Pgs1, Q8R4R7); Phosphatidylglycerophosphatase and protein-tyrosine phosphatase 1 (Ptpmt1, Q66GT5); Phosphatidylglycerophosphatase and protein-tyrosine phosphatase 1 (Ptpmt1, Q9D622); Glycerol-3-phosphate acyltransferase; Cardiolipin synthase

## Genes in the diagram
Gpam, Crls1

## Metabolites
CDP-DG(22:5(7Z,10Z,13Z,16Z,19Z)/20:4(5Z,8Z,11Z,14Z)); Coenzyme A; Cytidine monophosphate; Cytidine triphosphate; Dihydroxyacetone phosphate; Eicosatrienoyl-CoA; Glycerol 3-phosphate; Hydrogen Ion; LysoPA(22:5(4Z,7Z,10Z,13Z,16Z)/0:0); NAD; NADH; Osbondoyl-CoA; PG(16:0/16:0); Phosphate; Pyrophosphate; Water

## References
PMID 3027100, PMID 3755721, PMID 3015943, PMID 1721057, PMID 16682971, PMID 16141072